One subsystem of KBase model GCF_000009925.1, a genome-scale metabolic model of Bacteroides fragilis YCH46: 8 reactions and 12 genes.
The model file names no subsystems; reactions are grouped by the subsystem or pathway that their identifiers have in BiGG, VMH, KEGG or MetaCyc, so a group may be only a fragment of its pathway.

1. Cadmium-translocating P-type ATPase, EC 3.6.3.3, 3.6.3.46, 3.A.3.-.-
   H2O [cytosol] + ATP [cytosol] + Cd2+ [cytosol] => ADP [cytosol] + Phosphate [cytosol] + H+ [cytosol] + Cd2+ [extracellular space]
   Genes: BF2032

2. iron (II) transport via ABC system
   H2O [cytosol] + ATP [cytosol] + Fe2+ [extracellular space] => ADP [cytosol] + Phosphate [cytosol] + H+ [cytosol] + Fe2+ [cytosol]
   Genes: BF1417

3. phosphate-transporting ATPase, EC 3.6.3.27, 3.A.1.7.-, 7.3.2.1
   H2O [cytosol] + ATP [cytosol] + Phosphate [extracellular space] <=> ADP [cytosol] + 2 Phosphate [cytosol] + H+ [cytosol]
   Genes: BF2754 and BF2757 and BF2755 and BF2756

4. zinc transport via ABC system, EC 3.A.1.15.-, 7.2.2.s
   H2O [cytosol] + ATP [cytosol] + Zn2+ [extracellular space] => ADP [cytosol] + Phosphate [cytosol] + Zn2+ [cytosol] + H+ [cytosol]
   Genes: BF0080 and BF0079 and BF0725

5. K(+)-importing ATPase, EC 3.6.3.10, 3.6.3.12, 7.2.2.d
   H2O [cytosol] + ATP [cytosol] + K+ [extracellular space] => ADP [cytosol] + Phosphate [cytosol] + H+ [cytosol] + K+ [cytosol]
   Genes: BF0579 or BF0578 or BF0580

6. ATP phosphohydrolase (ferric-ion-transporting), EC 3.6.3.30, 7.2.2.e
   H2O [cytosol] + ATP [cytosol] + fe3 [extracellular space] => ADP [cytosol] + Phosphate [cytosol] + H+ [cytosol] + fe3 [cytosol]

7. Mercury (Hg+2) ABC transporter
   H2O [cytosol] + ATP [cytosol] + Hg2+ [cytosol] => ADP [cytosol] + Phosphate [cytosol] + H+ [cytosol] + Hg2+ [extracellular space]
   Genes: BF2032

8. Hydrogen sulfide oxidation
   Sulfate + H+ => 2 O2 + H2S  (cytosol)

Genes: BF2032, BF1417, BF2754, BF2757, BF2755, BF2756, BF0080, BF0079, BF0725, BF0579, BF0578, BF0580

Subsystem: Inorganic Ion Transport and Metabolism